One subsystem of AGORA2 Clostridium difficile NAP08, a genome-scale metabolic model of Clostridium difficile NAP08, version 2.01: 12 reactions and 8 genes.

reaction | equation | compartment | EC | gene rule | PMID
Formate Dehydrogenase | Formate + NAD+ => CO2 + NADH | cytosol | 1.2.1.2 | 525259.3.peg.1452 or 525259.3.peg.1803 | -
Glycolaldehyde Dehydrogenase | glycolaldehyde + H2O + NAD+ => glycolate + 2 H+ + NADH | cytosol | 1.2.1.21 | - | -
Glycolate dehydrogenase (NAD) | glycolate + NAD+ <=> glyoxylate + H+ + NADH | cytosol | 1.1.1.26 | - | -
Glyoxylate Oxidase | glyoxylate + H2O + NAD+ => 2 H+ + NADH + oxalate(2-) | cytosol | - | 525259.3.peg.18 | -
Glycolate oxidase | glycolate + O2 => glyoxylate + Hydrogen peroxide | cytosol | 1.1.3.15 | 525259.3.peg.2554 | -
Glycolate oxidase | glycolate + Ubiquinone-8 => glyoxylate + Ubiquinol-8 | cytosol | 1.1.3.15 | 525259.3.peg.2554 | -
Glycolate oxidase | glycolate + Menaquinone 8 => glyoxylate + Menaquinol 8 | cytosol | 1.1.3.15 | 525259.3.peg.2554 | -
Glycolate oxidase | 2-Demethylmenaquinone 8 + glycolate => 2-Demethylmenaquinol 8 + glyoxylate | cytosol | 1.1.3.15 | 525259.3.peg.2554 | -
Phosphoglycolate Phosphatase | 2-phosphonatoglycolate(3-) + H2O => glycolate + phosphate | cytosol | 3.1.3.18 | 525259.3.peg.3119 | -
L(+)-tartrate dehydratase | L-tartrate => H2O + Oxaloacetate | cytosol | 4.2.1.32 | 525259.3.peg.1953 and 525259.3.peg.1954 | -
tartronate semialdehyde reductase irreversible | 2-Hydroxy-3-oxopropanoate + H+ + NADH => D-glycerate + NAD+ | cytosol | - | 525259.3.peg.1367 | -
tartronate semialdehyde reductase, NADP | 2-Hydroxy-3-oxopropanoate + H+ + NADPH <=> D-glycerate + NADP+ | cytosol | 1.1.1.60 | 525259.3.peg.1367 | -

Subsystem: Glyoxylate and dicarboxylate metabolism